One subsystem of Ralstonia_solanacearum_GMI1000_SEED_model (cdanielmachado/carveme_paper), a genome-scale metabolic model of Ralstonia pseudosolanacearum GMI1000: 4 reactions and 6 genes.
The model file names no subsystems; reactions are grouped by the subsystem or pathway that their identifiers have in BiGG, VMH, KEGG or MetaCyc, so a group may be only a fragment of its pathway.

reaction | equation | compartment | EC | gene rule | PMID
3 Sulfo L alanine carboxy lyase taurine forming | H+ + L-Cysteate <-> CO2 + Taurine | cytosol_0 | 4.1.1.-, 4.1.1.15, 4.1.1.29 | RS_RS11875 | -
L-arginine:taurine amidinotransferase | L-Arginine + Taurine <-> Ornithine + Taurocyamine | cytosol_0 | 2.1.4.1 | WP_011001180.1 or RS_RS06170 | -
ATP:acetate phosphotransferase | ATP + Acetate <-> ADP + Acetylphosphate | cytosol_0 | 2.7.2.1, 2.7.2.15 | WP_011000408.1 | -
acetyl phosphate sulfite S acetyltransferase acyl phosphate hydrolysing 2 oxoethyl forming | Phosphate + Sulfoacetaldehyde <-> Sulfite + Acetylphosphate | cytosol_0 | 2.3.3.15 | WP_011003438.1 or RS_RS17735 | -

Genes: RS_RS11875, WP_011000408.1, WP_011001180.1, RS_RS06170, WP_011003438.1, RS_RS17735

Subsystem: Taurine and hypotaurine metabolism